Thiamine metabolism in Pyrococcus furiosus COM1
Subsystem of Path2Models BMID000000142275, a genome-scale metabolic model of Pyrococcus furiosus COM1. It holds 10 reactions and 11 genes.
The model assigns no subsystems; reactions are grouped by the KEGG pathway of their KEGG reaction, so a group may be only a fragment of its pathway. Arrows are two-way because the pipeline did not curate directions.

reaction | equation | compartment | EC | gene rule | PMID
MNXR59331_i: Thiamin hydrolase | H2O + Thiamine ⇌ H(+) + 4-amino-5-hydroxymethyl-2-methylpyrimidine + 5-(2-hydroxyethyl)-4-methylthiazole | intracellular | 3.5.99.2 | tenA [PFC_05905] | -
MNXR15334_i: R03472 | 4-amino-5-hydroxymethyl-2-methylpyrimidine ⇌ 5-amino-1-(5-phosphonato-D-ribosyl)imidazol-3-ium | intracellular | - | thiC [PFC_06885] | -
MNXR2985_i: ATP:4-amino-5-hydroxymethyl-2-methylpyrimidine 5-phosphotransferase | H(+) + ADP + 4-amino-2-methyl-5-phosphonatomethylpyrimidine(2-) ⇌ ATP + 4-amino-5-hydroxymethyl-2-methylpyrimidine | intracellular | 2.7.1.49 | PFC_RS05725 [PFC_05880] | -
MNXR2946_i: ATP:4-methyl-5-(2-hydroxyethyl)-thiazole 2-phosphotransferase | H(+) + ADP + 4-methyl-5-(2-phosphonatooxyethyl)thiazole(2-) ⇌ ATP + 5-(2-hydroxyethyl)-4-methylthiazole | intracellular | 2.7.1.50 | thiM [PFC_05890] | -
MNXR48815_i: L-cysteine:[ThiI] sulfurtransferase | L-cysteine zwitterion + [Enzyme]-cysteine ⇌ L-alanine zwitterion + [Enzyme]-S-sulfanylcysteine | intracellular | 2.8.1.7 | PFC_RS07275 [PFC_07380] | -
MNXR17315_i: R07461 | [Enzyme]-S-sulfanylcysteine + C15813 ⇌ C15814 | intracellular | - | thiI [PFC_05655] or PFC_RS06525 [PFC_06670] or PFC_RS09305 [PFC_09415] | -
MNXR55840_i: ATP:4-amino-2-methyl-5-phosphomethylpyrimidine phosphotransferase | 2-Methyl-4-amino-5-hydroxymethylpyrimidine diphosphate + ADP ⇌ ATP + 4-amino-2-methyl-5-phosphonatomethylpyrimidine(2-) | intracellular | 2.7.4.7 | PFC_RS05725 [PFC_05880] | -
MNXR55960_i: 2-methyl-4-amino-5-hydroxymethylpyrimidine-diphosphate:4-methyl-5-(2-phosphoethyl)-thiazole 2-methyl-4-aminopyridine-5-methenyltransferase | H(+) + 2-Methyl-4-amino-5-hydroxymethylpyrimidine diphosphate + 4-methyl-5-(2-phosphonatooxyethyl)thiazole(2-) ⇌ diphosphate(3-) + thiamine(1+) monophosphate(2-) | intracellular | 2.5.1.3 | thiE [PFC_05885] | -
MNXR55934_i: Thiamin diphosphate phosphohydrolase | H2O + Thiamine diphosphate ⇌ H(+) + thiamine(1+) monophosphate(2-) + phosphate | intracellular | 3.6.1.15 | PFC_RS01635 [PFC_01625] or PFC_RS09090 [PFC_09200] | -
MNXR55959_i: ATP:thiamin-phosphate phosphotransferase | ATP + thiamine(1+) monophosphate(2-) ⇌ ADP + Thiamine diphosphate | intracellular | 2.7.4.16 | PFC_RS09090 [PFC_09200] or PFC_RS01635 [PFC_01625] | -

Genes: PFC_RS01635, PFC_RS09090, tenA, thiI, PFC_RS06525, PFC_RS09305, PFC_RS07275, thiC, thiM, PFC_RS05725, thiE